BiGGr 562_15197: Cofactor and Prosthetic Group Biosynthesis (part 2 of 2)
Organism: Escherichia coli (genome 562.15197)
220 reactions and 183 genes.

109. FMN reductase (__Ecoli_panGEMs__FMNRx)
   FMN + hydron + NADH(2-) -> FMNH2(2-) + NAD(1-)  (cytosol)
   Genes: JPFOGHPK_00760 or JPFOGHPK_02222

110. pyridoxine 5'-phosphate oxidase (anaerboic (PDX5PO2)
   NAD(1-) + pyridoxine 5'-phosphate(2-) -> hydron + NADH(2-) + pyridoxal 5'-phosphate(2-)  (cytosol)

111. 1,4-dihydroxy-2-naphthoate octaprenyltransferase (DHNAOT4), EC 2.5.1.74
   1,4-dihydroxy-2-naphthoate + hydron + all-trans-octaprenyl diphosphate(3-) -> 2-demethylmenaquinol-8 + CO2 + diphosphate(3-)  (cytosol)
   Genes: JPFOGHPK_04258

112. S-adenosylmethione:2-demthylmenaquinole methyltransferase (menaquinone 8) (AMMQLT8), EC 2.1.1.163
   2-demethylmenaquinol-8 + (S)-S-adenosyl-L-methionine -> S-adenosyl-L-homocysteine zwitterion + hydron + menaquinol-8  (cytosol)
   Genes: JPFOGHPK_02231

113. FAD reductase (__Ecoli_panGEMs__FADRx2)
   FAD + hydron + NADPH(4-) -> FADH2(2-) + NADP(3-)  (cytosol)
   Genes: JPFOGHPK_03471 and JPFOGHPK_03472

114. ISC [4Fe-4S] Reduction (__Ecoli_panGEMs__I4FE4SR)
   IscU with two bound [2Fe-2S] clusters + FADH2(2-) + 2 hydron -> FAD + IscU with bound [4Fe-4S] cluster  (cytosol)
   Genes: JPFOGHPK_03730

115. ISC [4Fe-4S] Transfer (__Ecoli_panGEMs__I4FE4ST)
   IscU with bound [4Fe-4S] cluster + 4 hydron -> tetra-mu3-sulfido-tetrairon(2+) + IscU scaffold protein  (cytosol)
   Genes: JPFOGHPK_03730 and JPFOGHPK_03731

116. Iron-sulfur cluster damage (peroxide, spontaneous) (__Ecoli_panGEMs__FESD1s)
   2 tetra-mu3-sulfido-tetrairon(2+) + hydrogen peroxide + 2 hydron -> 2 [3Fe-4S] damaged iron-sulfur cluster + 2 iron(3+) + 2 H2O  (cytosol)
   Genes: GAP

117. Iron-sulfur cluster repair (__Ecoli_panGEMs__FESR)
   [3Fe-4S] damaged iron-sulfur cluster + iron(2+) -> tetra-mu3-sulfido-tetrairon(2+)  (cytosol)
   Genes: JPFOGHPK_04588

118. Iron-sulfur cluster damage (nitrous oxide, spontaneous) (__Ecoli_panGEMs__FESD2s)
   2 tetra-mu3-sulfido-tetrairon(2+) + 2 hydron + 2 nitric oxide -> 2 [3Fe-4S] damaged iron-sulfur cluster + 2 iron(3+) + H2O + dinitrogen oxide  (cytosol)
   Genes: GAP

119. ISC [2Fe-2S] regeneration (__Ecoli_panGEMs__I2FE2SR)
   [2Fe-1S] desulfurated iron-sulfur cluster + IscS with bound sulfur + IscU scaffold protein -> IscS sulfur acceptor protein + IscU with bound [2Fe-2S] cluster + 4 hydron  (cytosol)
   Genes: JPFOGHPK_03730 and JPFOGHPK_03729

120. ISC [2Fe-2S] Transfer (__Ecoli_panGEMs__I2FE2ST)
   IscU with bound [2Fe-2S] cluster + 4 hydron -> di-mu-sulfido-diiron(2+) + IscU scaffold protein  (cytosol)
   Genes: JPFOGHPK_03730 and JPFOGHPK_03731

121. ISC [2Fe-2S] Synthesis II (__Ecoli_panGEMs__I2FE2SS2)
   2 IscS with bound sulfur + IscU with bound [2Fe-2S] cluster + FADH2(2-) + 2 iron(2+) -> FAD + 2 IscS sulfur acceptor protein + IscU with two bound [2Fe-2S] clusters + 6 hydron  (cytosol)
   Genes: JPFOGHPK_03729 and JPFOGHPK_03730

122. 3-Oxo-glutaryl-[ACP] methyl ester synthase (__Ecoli_panGEMs__OGMEACPS)
   Malonyl-[acyl-carrier protein] + hydron + malonyl-CoA methyl ester(4-) -> 3-Oxo-glutaryl-[acyl-carrier protein] methyl ester + CO2 + coenzyme A(4-)  (cytosol)
   Genes: JPFOGHPK_00891

123. 3-Oxo-glutaryl-[ACP] methyl ester reductase (__Ecoli_panGEMs__OGMEACPR)
   3-Oxo-glutaryl-[acyl-carrier protein] methyl ester + hydron + NADPH(4-) -> 3-Hydroxyglutaryl-[acyl-carrier protein] methyl ester + NADP(3-)  (cytosol)
   Genes: JPFOGHPK_00893

124. 3-Oxo-glutaryl-[ACP] methyl ester dehydratase (__Ecoli_panGEMs__OGMEACPD)
   3-Hydroxyglutaryl-[acyl-carrier protein] methyl ester -> Enoylglutaryl-[acyl-carrier protein] methyl ester + H2O  (cytosol)
   Genes: JPFOGHPK_05018

125. Enoylglutaryl-[ACP] methyl ester reductase (__Ecoli_panGEMs__EGMEACPR)
   Enoylglutaryl-[acyl-carrier protein] methyl ester + hydron + NADPH(4-) -> Glutaryl-[acyl-carrier protein] methyl ester + NADP(3-)  (cytosol)
   Genes: JPFOGHPK_01234

126. 3-Oxo-pimeloyl-[ACP] methyl ester synthase (__Ecoli_panGEMs__OPMEACPS)
   Glutaryl-[acyl-carrier protein] methyl ester + Malonyl-[acyl-carrier protein] + hydron -> Acyl carrier protein + 3-Oxo-pimeloyl-[acyl-carrier protein] methyl ester + CO2  (cytosol)
   Genes: JPFOGHPK_03962

127. 3-Oxo-pimeloyl-[ACP] methyl ester reductase (__Ecoli_panGEMs__OPMEACPR)
   3-Oxo-pimeloyl-[acyl-carrier protein] methyl ester + hydron + NADPH(4-) -> 3-Hydroxypimeloyl-[acyl-carrier protein] methyl ester + NADP(3-)  (cytosol)
   Genes: JPFOGHPK_00893

128. 3-Oxo-pimeloyl-[ACP] methyl ester dehydratase (__Ecoli_panGEMs__OPMEACPD)
   3-Hydroxypimeloyl-[acyl-carrier protein] methyl ester -> Enoylpimeloyl-[acyl-carrier protein] methyl ester + H2O  (cytosol)
   Genes: JPFOGHPK_05018

129. Enoylpimeloyl-[ACP] methyl ester reductase (__Ecoli_panGEMs__EPMEACPR)
   Enoylpimeloyl-[acyl-carrier protein] methyl ester + hydron + NADPH(4-) -> Pimeloyl-[acyl-carrier protein] methyl ester + NADP(3-)  (cytosol)
   Genes: JPFOGHPK_01234

130. Pimeloyl-[ACP] methyl ester esterase (__Ecoli_panGEMs__PMEACPE)
   Pimeloyl-[acyl-carrier protein] methyl ester + H2O -> Pimeloyl-[acyl-carrier protein] + methanol  (cytosol)
   Genes: JPFOGHPK_02690

131. 8-amino-7-oxononanoate synthase (__Ecoli_panGEMs__AOXSr2)
   Pimeloyl-[acyl-carrier protein] + L-alanine -> (8S)-8-amino-7-oxononanoic acid zwitterion + Acyl carrier protein + CO2  (cytosol)
   Genes: JPFOGHPK_00451

132. adenosylmethionine-8-amino-7-oxononanoate transaminase (AMAOTr), EC 2.6.1.62
   (8S)-8-amino-7-oxononanoic acid zwitterion + (S)-S-adenosyl-L-methionine <-> S-adenosyl-4-methylthio-2-oxobutanoate + (7R,8S)-7,8-diammoniononanoate  (cytosol)
   Genes: JPFOGHPK_00449

133. dethiobiotin synthase (DBTS), EC 6.3.3.3
   ATP(4-) + CO2 + (7R,8S)-7,8-diammoniononanoate -> ADP(3-) + (4R,5S)-dethiobiotin(1-) + 3 hydron + phosphate  (cytosol)
   Genes: JPFOGHPK_00453

134. 7-cyano-7-deazaguanine reductase (CDGR), EC 1.7.1.13
   3 hydron + 2 NADPH(4-) + 7-cyano-7-deazaguanine -> 2 NADP(3-) + 7-ammoniomethyl-7-deazaguanine  (cytosol)
   Genes: JPFOGHPK_03436

135. 7-deaza-7-carboxyguanine synthase (CDGS), EC 4.3.99.3
   5,6,7,8-tetrahydropterin-6-carboxylate + hydron -> 7-carboxylato-7-deazaguanine + ammonium  (cytosol)

136. 7-cyano-7-carbaguanine synthase (CCGS), EC 6.3.4.20
   ATP(4-) + 7-carboxylato-7-deazaguanine + ammonium -> ADP(3-) + H2O + hydron + phosphate + 7-cyano-7-deazaguanine  (cytosol)
   Genes: JPFOGHPK_05278

137. Dihydromonapterin reductase (DHMPTR)
   7,8-dihydromonapterin + hydron + NADPH(4-) -> NADP(3-) + tetrahydromonapterin  (cytosol)
   Genes: JPFOGHPK_01423

138. Lipoyl(octanoyl) transferase (__Ecoli_panGEMs__LIPOCT)
   Octanoyl-ACP (n-C8:0ACP) + hydron -> Acyl carrier protein + Octanoate (protein bound)  (cytosol)
   Genes: JPFOGHPK_00304

139. 2-succinyl-5-enolpyruvyl-6-hydroxy-3-cyclohexene-1-carboxylate synthase (SEPHCHCS), EC 2.2.1.9
   2-oxoglutarate(2-) + hydron + isochorismate(2-) -> (1R,2S,5S,6S)-2-(3-carboxylatopropanoyl)-5-[(1-carboxylatovinyl)oxy]-6-hydroxycyclohex-3-ene-1-carboxylate + CO2  (cytosol)
   Genes: JPFOGHPK_04017

140. 2-succinyl-6-hydroxy-2,4-cyclohexadiene 1-carboxylate synthase (SHCHCS3), EC 4.2.99.20
   (1R,2S,5S,6S)-2-(3-carboxylatopropanoyl)-5-[(1-carboxylatovinyl)oxy]-6-hydroxycyclohex-3-ene-1-carboxylate -> (1R,6R)-2-(3-carboxylatopropanoyl)-6-hydroxycyclohexa-2,4-diene-1-carboxylate + pyruvate  (cytosol)
   Genes: JPFOGHPK_04018

141. O-succinylbenzoate-CoA synthase (SUCBZS), EC 4.2.1.113
   (1R,6R)-2-(3-carboxylatopropanoyl)-6-hydroxycyclohexa-2,4-diene-1-carboxylate -> H2O + 2-succinatobenzoate  (cytosol)
   Genes: JPFOGHPK_04020

142. o-succinylbenzoate-CoA ligase (SUCBZL), EC 6.2.1.26
   ATP(4-) + coenzyme A(4-) + 2-succinatobenzoate -> adenosine 5'-monophosphate(2-) + diphosphate(3-) + 4-(2-carboxyphenyl)-4-oxobutanoyl-CoA(5-)  (cytosol)
   Genes: JPFOGHPK_04021

143. 1,4-dihydroxy-2-napthoyl-CoA synthase (DHNCOAS)
   hydron + 4-(2-carboxyphenyl)-4-oxobutanoyl-CoA(5-) -> 1,4-dihydroxy-2-naphthoyl-CoA(4-) + H2O  (cytosol)
   Genes: JPFOGHPK_04019

144. 1,4-dihydroxy-2-napthoyl-CoA thioesterase (DHNCOAT)
   1,4-dihydroxy-2-naphthoyl-CoA(4-) + H2O -> coenzyme A(4-) + 1,4-dihydroxy-2-naphthoate + hydron  (cytosol)
   Genes: JPFOGHPK_01505

145. Thiazole phosphate synthesis (__Ecoli_panGEMs__THZPSN3)
   IscS with bound sulfur + ATP(4-) + dehydroglycinate + 1-deoxy-D-xylulose 5-phosphate(2-) + hydron + NADPH(4-) -> 4-methyl-5-(2-phosphonatooxyethyl)thiazole(2-) + IscS sulfur acceptor protein + adenosine 5'-monophosphate(2-) + CO2 + 2 H2O + NADP(3-) + diphosphate(3-)  (cytosol)
   Genes: JPFOGHPK_05257 and JPFOGHPK_04320 and JPFOGHPK_03729 and JPFOGHPK_04323 and JPFOGHPK_04322

146. 2-Octaprenyl-3-methyl-6-methoxy-1,4-benzoquinol hydroxylase (NADPHl) (OMMBLHXy)
   5-methoxy-2-methyl-3-octaprenylhydroquinone + hydron + NADPH(4-) + dioxygen -> 3-demethylubiquinol-8 + H2O + NADP(3-)  (cytosol)
   Genes: JPFOGHPK_00334

147. 2-Octaprenylphenol hydroxylase (NADPH) (OPHHXy)
   2-octaprenylphenol + hydron + NADPH(4-) + dioxygen -> 3-(all-trans-octaprenyl)benzene-1,2-diol + H2O + NADP(3-)  (cytosol)
   Genes: JPFOGHPK_03308

148. Octanoate non-lipoylated apo domain ligase (__Ecoli_panGEMs__OCTNLL)
   ATP(4-) + hydron + octanoate -> Octanoate (protein bound) + adenosine 5'-monophosphate(2-) + diphosphate(3-)  (cytosol)
   Genes: JPFOGHPK_04812

149. alanine transaminase (ALATA_L2)
   L-alanine + pyridoxal 5'-phosphate(2-) -> pyridoxamine 5'-phosphate(1-) + pyruvate  (cytosol)
   Genes: JPFOGHPK_00590 or JPFOGHPK_03714

150. pyridoxamine 5'-phosphate oxidase (PYAM5PO), EC 1.4.3.5
   H2O + dioxygen + pyridoxamine 5'-phosphate(1-) -> hydrogen peroxide + ammonium + pyridoxal 5'-phosphate(2-)  (cytosol)
   Genes: JPFOGHPK_01457

151. D-alanine transaminase (ALATA_D2)
   D-alanine + pyridoxal 5'-phosphate(2-) -> pyridoxamine 5'-phosphate(1-) + pyruvate  (cytosol)
   Genes: JPFOGHPK_03714 or JPFOGHPK_00590

152. hypothetical enyme (HYPOE), EC 3.1.3.74
   H2O + pyridoxamine 5'-phosphate(1-) -> phosphate + pyridoxaminium(1+)  (cytosol)

153. pyridoxamine kinase (ATPX5P)
   ATP(4-) + pyridoxaminium(1+) -> ADP(3-) + hydron + pyridoxamine 5'-phosphate(1-)  (cytosol)
   Genes: JPFOGHPK_03875

154. Pyridoxal 5-phosphate phosphatase (PYDXPP), EC 3.1.3.74
   H2O + pyridoxal 5'-phosphate(2-) -> phosphate + pyridoxal  (cytosol)
   Genes: JPFOGHPK_05280 or JPFOGHPK_02257 or JPFOGHPK_00441 or JPFOGHPK_00344

155. pyridoxal kinase (PYDXK_1)
   ATP(4-) + pyridoxal -> ADP(3-) + hydron + pyridoxal 5'-phosphate(2-)  (cytosol)
   Genes: JPFOGHPK_03875 or JPFOGHPK_01455

156. 4-amino-2-methyl-5-phosphomethylpyrimidine synthetase (__Ecoli_panGEMs__AMPMS2)
   5-amino-1-(5-phospho-D-ribosyl)imidazole + H2O + NAD(1-) -> 4-amino-2-methyl-5-phosphonatooxymethylpyrimidine(2-) + 2 formate + 3 hydron + NADH(2-)  (cytosol)
   Genes: JPFOGHPK_04325

157. phosphomethylpyrimidine kinase (PMPK), EC 2.7.4.7
   4-amino-2-methyl-5-phosphonatooxymethylpyrimidine(2-) + ATP(4-) -> 4-amino-2-methyl-5-diphosphonatooxymethylpyrimidine(3-) + ADP(3-)  (cytosol)
   Genes: JPFOGHPK_04183

158. 2-Methyl-4-amino-5-hydroxymethylpyrimidine diphosphatase (2MAHMP)
   4-amino-2-methyl-5-diphosphonatooxymethylpyrimidine(3-) + H2O -> 4-amino-2-methyl-5-phosphonatooxymethylpyrimidine(2-) + hydron + phosphate  (cytosol)
   Genes: JPFOGHPK_05280 or JPFOGHPK_00934

159. Pyridoxine 5-phosphate phosphatase (PDXPP), EC 3.1.3.74
   H2O + pyridoxine 5'-phosphate(2-) -> phosphate + pyridoxine  (cytosol)
   Genes: JPFOGHPK_00441

160. pyridoxine kinase (PYDXNK), EC 2.7.1.35
   ATP(4-) + pyridoxine -> ADP(3-) + hydron + pyridoxine 5'-phosphate(2-)  (cytosol)
   Genes: JPFOGHPK_03875

161. pyridoxine 5'-phosphate oxidase (PDX5POi), EC 1.4.3.5
   dioxygen + pyridoxine 5'-phosphate(2-) -> hydrogen peroxide + pyridoxal 5'-phosphate(2-)  (cytosol)
   Genes: JPFOGHPK_01457

162. O-Phospho-4-hydroxy-L-threonine:2-oxoglutarate aminotransferase (OHPBAT), EC 2.6.1.52
   L-glutamate(1-) + (R)-3-hydroxy-2-oxo-4-(phosphonatoooxy)butanoate <-> 2-oxoglutarate(2-) + 4-(phosphonatooxy)-L-threonine(2-)  (cytosol)
   Genes: JPFOGHPK_00675

163. nicotinamidase (NNAM), EC 3.5.1.19
   H2O + nicotinamide -> nicotinate + ammonium  (cytosol)
   Genes: JPFOGHPK_01587

164. nicotinic acid mononucleotide pyrophosphorylase (NAMNPP), EC 6.3.4.21
   ATP(4-) + H2O + nicotinate + 5-O-phosphonato-alpha-D-ribofuranosyl diphosphate(5-) -> ADP(3-) + nicotinate D-ribonucleotide(2-) + phosphate + diphosphate(3-)  (cytosol)
   Genes: JPFOGHPK_00754

165. pantothenate kinase (PNTK), EC 2.7.1.33
   ATP(4-) + (R)-pantothenate -> (R)-4'-phosphonatopantothenate(3-) + ADP(3-) + hydron  (cytosol)
   Genes: JPFOGHPK_04306

166. phosphopantothenate-cysteine ligase (PPNCL2_1)
   (R)-4'-phosphonatopantothenate(3-) + CTP(4-) + L-cysteine zwitterion -> N-[(R)-4-phosphonatopantothenoyl]-L-cysteinate(3-) + cytidine 5'-monophosphate(2-) + hydron + diphosphate(3-)  (cytosol)
   Genes: JPFOGHPK_02449

167. SUF Cysteine desulfuration (__Ecoli_panGEMs__SCYSDS)
   SufSE sulfur acceptor complex + L-cysteine zwitterion -> SufSE with bound sulfur + L-alanine  (cytosol)
   Genes: JPFOGHPK_01499 and JPFOGHPK_01498

168. triphosphoribosyl-dephospho-CoA synthase (TPRDCOAS), EC 2.4.2.52
   ATP(4-) + 3'-dephospho-CoA(2-) -> 2'-(5-triphosphoribosyl)-3'-dephospho-CoA(6-) + adenine  (cytosol)
   Genes: JPFOGHPK_00288

169. thiamine-phosphate kinase (TMPK), EC 2.7.4.16
   ATP(4-) + thiamine(1+) monophosphate(2-) -> ADP(3-) + thiamine(1+) diphosphate(3-)  (cytosol)
   Genes: JPFOGHPK_05251

170. thiamin pyrophosphatase (TDP), EC 3.6.1, 3.6.1.-, 3.6.1.15
   H2O + thiamine(1+) diphosphate(3-) -> hydron + phosphate + thiamine(1+) monophosphate(2-)  (cytosol)
   Genes: JPFOGHPK_00934

171. hydroxymethylpyrimidine kinase (ATP) (HMPK1), EC 2.7.1.49
   4-amino-5-hydroxymethyl-2-methylpyrimidine + ATP(4-) -> 4-amino-2-methyl-5-phosphonatooxymethylpyrimidine(2-) + ADP(3-) + hydron  (cytosol)
   Genes: JPFOGHPK_04183 or JPFOGHPK_03875

172. isochorismate synthase (ICHORS), EC 5.4.4.2
   chorismate(2-) <-> isochorismate(2-)  (cytosol)
   Genes: JPFOGHPK_04016

173. isochorismatase (ICHORT), EC 3.3.2.1
   H2O + isochorismate(2-) -> 2,3-dihydroxy-2,3-dihydrobenzoate + pyruvate  (cytosol)
   Genes: JPFOGHPK_00267

174. isochorismate synthase (ICHORS:2)
   chorismate(2-) -> isochorismate(2-)  (cytosol)
   Genes: JPFOGHPK_00265

175. 4-amino-4-deoxychorismate synthase (ADCS), EC 2.6.1.85
   chorismate(2-) + L-glutamine -> 4-amino-4-deoxychorismate(1-) + L-glutamate(1-)  (cytosol)
   Genes: JPFOGHPK_01625 and JPFOGHPK_02737

176. 4-aminobenzoate synthase (ADCL), EC 4.1.3.38
   4-amino-4-deoxychorismate(1-) -> 4-aminobenzoate + hydron + pyruvate  (cytosol)
   Genes: JPFOGHPK_00896 or JPFOGHPK_04377

177. dihydropteroate synthase (DHPS2_1), EC 2.5.1.15
   (2-amino-4-hydroxy-7,8-dihydropteridin-6-yl)methyl diphosphate(3-) + 4-aminobenzoate -> 7,8-dihydropteroate + diphosphate(3-)  (cytosol)
   Genes: JPFOGHPK_02919

178. dihydrofolate synthase (DHFS), EC 6.3.2.12, 6.3.2.17
   ATP(4-) + 7,8-dihydropteroate + L-glutamate(1-) -> ADP(3-) + dihydrofolate(2-) + hydron + phosphate  (cytosol)
   Genes: JPFOGHPK_03970

179. p-aminobenzoyl-glutamate hydrolase (4ABZGLUH)
   N-(4-aminobenzoyl)-L-glutamate + H2O <-> 4-aminobenzoate + L-glutamate(1-)  (cytosol)
   Genes: GAP

180. gamma-glutamylcysteine synthetase (GLUCYS), EC 6.3.2.2
   ATP(4-) + L-cysteine zwitterion + L-glutamate(1-) -> ADP(3-) + L-gamma-glutamyl-L-cysteinate(1-) + hydron + phosphate  (cytosol)
   Genes: JPFOGHPK_03566

181. glutathione synthetase (GTHS), EC 6.3.2.3
   ATP(4-) + L-gamma-glutamyl-L-cysteinate(1-) + glycine -> ADP(3-) + glutathionate(1-) + hydron + phosphate  (cytosol)
   Genes: JPFOGHPK_03263

182. hydroxyethylthiazole kinase (HETZK_1)
   5-(2-hydroxyethyl)-4-methylthiazole + ATP(4-) -> 4-methyl-5-(2-phosphonatooxyethyl)thiazole(2-) + ADP(3-) + hydron  (cytosol)
   Genes: JPFOGHPK_04182

183. NAD synthase (nh3) (NADS1), EC 6.3.1.5, 6.3.5.1
   ATP(4-) + deamido-NAD(2-) + ammonium -> adenosine 5'-monophosphate(2-) + hydron + NAD(1-) + diphosphate(3-)  (cytosol)
   Genes: JPFOGHPK_01559

184. 1-Deoxy-D-xylulose kinase (DXYLK), EC 2.7.1
   ATP(4-) + 1-deoxy-D-xylulose -> ADP(3-) + 1-deoxy-D-xylulose 5-phosphate(2-) + hydron  (cytosol)
   Genes: JPFOGHPK_02525

185. 3-methyl-2-oxobutanoate hydroxymethyltransferase (MOHMT), EC 2.1.2.11
   3-methyl-2-oxobutanoate + H2O + (6R)-5,10-methylenetetrahydrofolate(2-) -> 2-dehydropantoate + (6S)-5,6,7,8-tetrahydrofolate(2-)  (cytosol)
   Genes: JPFOGHPK_04969

186. thiamine kinase (TMK), EC 2.7.1.89
   ATP(4-) + thiamine(1+) -> ADP(3-) + hydron + thiamine(1+) monophosphate(2-)  (cytosol)
   Genes: JPFOGHPK_00906

187. Chorismate pyruvate lyase (CHRPL), EC 4.1.3.40
   chorismate(2-) -> 4-hydroxybenzoate + pyruvate  (cytosol)
   Genes: JPFOGHPK_04377 or JPFOGHPK_00896

188. L-aspartate oxidase (ASPO3)
   L-aspartate(1-) + ubiquinone-8 -> hydron + iminoaspartate + ubiquinol-8  (cytosol)
   Genes: JPFOGHPK_03635

189. quinolinate synthase (QULNS_1), EC 2.5.1.72
   glycerone phosphate(2-) + iminoaspartate -> 2 H2O + phosphate + quinolinate(2-)  (cytosol)
   Genes: JPFOGHPK_00425

190. L-aspartate oxidase (ASPO5), EC 1.5.99
   L-aspartate(1-) + fumarate(2-) -> hydron + iminoaspartate + succinate(2-)  (cytosol)
   Genes: JPFOGHPK_03635

191. L-aspartate oxidase (ASPO4)
   L-aspartate(1-) + menaquinone-8 -> hydron + iminoaspartate + menaquinol-8  (cytosol)
   Genes: JPFOGHPK_03635

192. L-aspartate oxidase (ASPO6), EC 1.4.3.16
   L-aspartate(1-) + dioxygen -> hydrogen peroxide + hydron + iminoaspartate  (cytosol)
   Genes: JPFOGHPK_03635

193. 2,3-dihydroxybenzoylserine hydrolase (DHBSH)
   N-(2,3-dihydroxybenzoyl)-L-serinate + H2O -> 2,3-dihydroxybenzoate + L-serine  (cytosol)

194. glutathione hydralase (periplasmic) (GTHRDHpp), EC 3.4.19, 3.4.19.13
   glutathionate(1-) + H2O -> L-cysteinylglycine zwitterion + L-glutamate(1-)  (periplasm)
   Genes: JPFOGHPK_02659

195. Malonyl-CoA methyltransferase (MALCOAMT)
   (S)-S-adenosyl-L-methionine + malonyl-CoA(5-) -> S-adenosyl-L-homocysteine zwitterion + malonyl-CoA methyl ester(4-)  (cytosol)
   Genes: JPFOGHPK_00452

196. Lipoate-ATP adenylate transferase (__Ecoli_panGEMs__LIPATPT)
   ATP(4-) + (R)-lipoic acid -> Lipoyl-AMP + diphosphate(3-)  (cytosol)
   Genes: JPFOGHPK_04812

197. Lipoyl-adenylate protein ligase (__Ecoli_panGEMs__LIPAMPL)
   Lipoyl-AMP -> Lipoate (protein bound) + adenosine 5'-monophosphate(2-)  (cytosol)
   Genes: JPFOGHPK_04812

198. tyrosine lyase (TYRL), EC 4.1.99.19
   (S)-S-adenosyl-L-methionine + NADPH(4-) + L-tyrosine -> 5'-deoxyadenosine + dehydroglycinate + hydron + L-methionine + NADP(3-) + p-cresol  (cytosol)
   Genes: JPFOGHPK_04321

199. carboxy-S-adenosyl-L-methionine synthase (CXSAMS)
   (S)-S-adenosyl-L-methionine + prephenate(2-) -> S-adenosyl-S-carboxymethyl-L-homocysteine dizwitterion + H2O + keto-phenylpyruvate  (cytosol)
   Genes: JPFOGHPK_01686

200. Acid phosphatase (FMN) (__Ecoli_panGEMs__ACP1p)
   FMN + H2O -> phosphate + riboflavin  (periplasm)
   Genes: JPFOGHPK_05218

201. uroporphyrinogen-III synthase (UPP3S), EC 4.2.1.75
   preuroporphyrinogen(8-) -> H2O + uroporphyrinogen III(8-)  (cytosol)
   Genes: JPFOGHPK_02281

202. uroporphyrinogen methyltransferase (UPP3MT), EC 2.1.1.107
   2 (S)-S-adenosyl-L-methionine + uroporphyrinogen III(8-) -> 2 S-adenosyl-L-homocysteine zwitterion + hydron + precorrin-2(7-)  (cytosol)
   Genes: JPFOGHPK_02729

203. Dihydroneopterin monophosphate dephosphorylase (__Ecoli_panGEMs__DNMPPA)
   7,8-dihydroneopterin 3'-phosphate(2-) + H2O -> Dihydroneopterin + phosphate  (cytosol)

204. Dihydroneopterin epimerase (__Ecoli_panGEMs__DHNPTE)
   Dihydroneopterin <-> 7,8-dihydromonapterin  (cytosol)
   Genes: JPFOGHPK_03031

205. Dihydroneopterin aldolase reversible (__Ecoli_panGEMs__DHNPA2r)
   Dihydroneopterin <-> 2-amino-6-(hydroxymethyl)-7,8-dihydropteridin-4-ol + (Z)-1,2-ethenediol  (cytosol)
   Genes: JPFOGHPK_03031

206. 6-hydroxymethyl-dihydropterin pyrophosphokinase (HPPK_1)
   2-amino-6-(hydroxymethyl)-7,8-dihydropteridin-4-ol + ATP(4-) -> (2-amino-4-hydroxy-7,8-dihydropteridin-6-yl)methyl diphosphate(3-) + adenosine 5'-monophosphate(2-) + hydron  (cytosol)
   Genes: JPFOGHPK_04977

207. GTP cyclohydrolase II (25drapp) (GTPCII2), EC 3.5.4.25
   GTP(4-) + 3 H2O -> 2,5-diamino-6-(1-D-ribosylamino)pyrimidin-4(3H)-one 5'-phosphate(2-) + formate + 2 hydron + diphosphate(3-)  (cytosol)
   Genes: JPFOGHPK_01222

208. GTP diphosphokinase (GTPDPK), EC 2.7.6.5
   ATP(4-) + GTP(4-) -> adenosine 5'-monophosphate(2-) + guanosine 3'-diphosphate 5'-triphosphate(7-) + hydron  (cytosol)
   Genes: JPFOGHPK_03446

209. guanosine-5'-triphosphate,3'-diphosphate diphosphatase (GDTP), EC 3.6.1.11, 3.6.1.40
   guanosine 3'-diphosphate 5'-triphosphate(7-) + H2O -> hydron + phosphate + guanosine 3',5'-bis(diphosphate)(6-)  (cytosol)
   Genes: JPFOGHPK_02308

210. guanosine-3',5'-bis(diphosphate) 3'-diphosphatase (PPGPPDP), EC 3.1.7.2
   H2O + guanosine 3',5'-bis(diphosphate)(6-) -> GDP(3-) + diphosphate(3-)  (cytosol)
   Genes: JPFOGHPK_02439

211. GDP diphosphokinase (GDPDPK), EC 2.7.6.5
   ATP(4-) + GDP(3-) -> adenosine 5'-monophosphate(2-) + hydron + guanosine 3',5'-bis(diphosphate)(6-)  (cytosol)
   Genes: JPFOGHPK_03446 or JPFOGHPK_02439

212. guanosine 3'-diphosphate 5'-triphosphate 3'-diphosphatase (GDPTPDP), EC 3.1.7.2
   guanosine 3'-diphosphate 5'-triphosphate(7-) + H2O -> GTP(4-) + diphosphate(3-)  (cytosol)
   Genes: JPFOGHPK_02439

213. GTP cyclohydrolase I (GTPCI), EC 3.5.4.16
   GTP(4-) + H2O -> 7,8-dihydroneopterin 3'-triphosphate(4-) + formate + hydron  (cytosol)
   Genes: JPFOGHPK_04132

214. Dihydroneopterin triphosphate pyrophosphatase (DNTPPA), EC 3.6.1.67
   7,8-dihydroneopterin 3'-triphosphate(4-) + H2O -> 7,8-dihydroneopterin 3'-phosphate(2-) + hydron + diphosphate(3-)  (cytosol)
   Genes: JPFOGHPK_01681 or JPFOGHPK_04930

215. dihydroneopterin triphosphate 2'-epimerase (DHPTPE), EC 5.1.99.
   7,8-dihydroneopterin 3'-triphosphate(4-) <-> 7,8-dihydromonapterin 3-triphosphate(4-)  (cytosol)
   Genes: JPFOGHPK_03981

216. 6-carboxy-5,6,7,8-tetrahydropterin synthase (CPH4S), EC 4.1.2.50
   7,8-dihydroneopterin 3'-triphosphate(4-) + H2O -> acetaldehyde + 5,6,7,8-tetrahydropterin-6-carboxylate + hydron + triphosphate(4-)  (cytosol)
   Genes: JPFOGHPK_03470

217. Cyclic pyranopterin monophosphate synthase (__Ecoli_panGEMs__CPMPS)
   GTP(4-) + H2O -> Cyclic pyranopterin monophosphate + diphosphate(3-)  (cytosol)
   Genes: JPFOGHPK_00458 and JPFOGHPK_00456

218. nicotinamide-nucleotide amidase (NMNDA), EC 3.5.1.42
   H2O + NMN(-) -> ammonium + nicotinate D-ribonucleotide(2-)  (cytosol)
   Genes: JPFOGHPK_03554

219. hydroxymethylbilane synthase (HMBS), EC 2.5.1.61, 4.3.1.8
   H2O + 4 porphobilinogen(1-) -> preuroporphyrinogen(8-) + 4 ammonium  (cytosol)
   Genes: JPFOGHPK_02280

220. NMN nucleosidase (NMNN), EC 3.2.2.14
   H2O + NMN(-) -> hydron + nicotinamide + D-ribofuranose 5-phosphate(2-)  (cytosol)